One subsystem of AGORA2 Salmonella enterica subsp enterica serovar Typhi str E98 3139, a genome-scale metabolic model of Salmonella enterica subsp enterica serovar Typhi str E98 3139, version 2.01: 36 reactions and 34 genes.

1. Cobinamide adenyltransferase, EC 2.5.1.17
   ATP + Cobinamide + H+ <=> Adenosyl cobinamide + triphosphate(5-)  (cytosol)
   Genes: Salmonellentericaenterica_010200021284

2. Adenosyl cobinamide kinase, EC 2.7.1.156
   Adenosyl cobinamide + ATP => Adenosyl cobinamide phosphate + ADP + H+  (cytosol)
   Genes: Salmonellentericaenterica_010200000922

3. Adenosyl cobinamide phosphate guanyltransferase, EC 2.7.1.156
   Adenosyl cobinamide phosphate + GTP + H+ => Adenosine-GDP-cobinamide + Diphosphate  (cytosol)
   Genes: 496064.4.198_35.peg

4. Adenosylcobalamin 5-phosphate synthase, EC 3.1.3.73
   Adenosine-GDP-cobinamide + N1-(alpha-D-ribosyl)-5,6-dimethylbenzimidazole => Adenosylcobalamin + GMP + H+  (cytosol)
   Genes: 496064.4.199_37.peg

5. Adenosyl cobinamide kinase (GTP), EC 2.7.1.156
   Adenosyl cobinamide + GTP => Adenosyl cobinamide phosphate + GDP + H+  (cytosol)
   Genes: Salmonellentericaenterica_010200000922

6. NADH cobIIalamin oxidoreductase, EC 1.16.1.4
   2 Cob(I)alamin + H+ + NAD+ <=> 2 Cob(II)alamin + NADH  (cytosol)
   Genes: Salmonellentericaenterica_010200011275

7. precorrin-3B C17-methyltransferase, EC 2.1.1.131
   S-Adenosyl-L-methionine + cobalt-precorrin 3 => S-Adenosyl-L-homocysteine + cobalt-precorrin 4  (cytosol)
   Genes: 496064.4.187_9.peg or 496064.4.3597_9.peg or 496064.4.3598_9.peg or 496064.4.3599_9.peg

8. S adenosyl L methionine precorrin 1 C methyltransferase
   S-Adenosyl-L-methionine + Precorrin 1 <=> S-Adenosyl-L-homocysteine + dihydrosirohydrochlorin  (cytosol)
   Genes: Salmonellentericaenterica_010200006016

9. S adenosyl L methionine uroporphyrinogen III C methyltransferase
   S-Adenosyl-L-methionine + Uroporphyrinogen III <=> S-Adenosyl-L-homocysteine + H+ + Precorrin 1  (cytosol)
   Genes: Salmonellentericaenterica_010200006016

10. precorrin-2 C20-methyltransferase, EC 2.1.1.130
   S-Adenosyl-L-methionine + dihydrosirohydrochlorin => S-Adenosyl-L-homocysteine + H+ + Precorrin 3 A  (cytosol)
   Genes: 496064.4.191.peg

11. sirohydrochlorin dehydrogenase (NAD), EC 1.3.1.76, 2.1.1.107
   dihydrosirohydrochlorin + NAD+ => H+ + NADH + sirohydrochlorin  (cytosol)
   Genes: 496064.4.1270_1.peg or 496064.4.1270_1.peg

12. sirohydrochlorin cobaltochelatase, irreversible, EC 4.99.1.3
   Co2+ + sirohydrochlorin => cobalt-precorrin 2 + H+  (cytosol)
   Genes: 496064.4.190_3.peg

13. sirohydrochlorin ferrochelatase, EC 2.1.1.107, 1.3.1.76, 4.99.1.4
   Fe2+ + sirohydrochlorin => 3 H+ + Siroheme  (cytosol)
   Genes: Salmonellentericaenterica_010200006016 or Salmonellentericaenterica_010200000872 or Salmonellentericaenterica_010200000877

14. precorrin-4 C11-methyltransferase, EC 2.1.1.133
   S-Adenosyl-L-methionine + cobalt-precorrin 4 => S-Adenosyl-L-homocysteine + cobalt-precorrin 5 + H+  (cytosol)

15. precorrin-5 C1-methyltransferase, EC 2.1.1.-
   S-Adenosyl-L-methionine + cobalt-precorrin 5 + H2O => Acetaldehyde + S-Adenosyl-L-homocysteine + cobalt-precorrin 6 + H+  (cytosol)

16. precorrin-6A reductase, EC 1.3.1.54
   cobalt-precorrin 6 + H+ + NADPH => cobalt-dihydro-precorrin 6 + NADP+  (cytosol)
   Genes: 496064.4.188_15.peg

17. precorrin-6Y C5,15-methyltransferase (decarboxylating), EC 2.1.1.132
   2 S-Adenosyl-L-methionine + cobalt-dihydro-precorrin 6 => 2 S-Adenosyl-L-homocysteine + CO2 + cobalt-precorrin 8 + H+  (cytosol)
   Genes: 496064.4.2848_21.peg

18. precorrin-8X methylmutase, EC 5.4.1.2
   cobalt-precorrin 8 <=> Cobyrinate  (cytosol)
   Genes: 496064.4.2846_24.peg

19. Cob(II)yrinate a,c-diamide synthase (glutamine-hydrolysing), EC 6.3.1.-
   2 ATP + Cobyrinate + 2 L-glutamine + H2O => 2 ADP + Cob(II)yrinate a,c diamide + 2 L-glutamate + H+ + Diphosphate  (cytosol)
   Genes: 496064.4.2843_27.peg

20. cob(II)yrinic acid a,c-diamide reductase, EC 1.16.8.1
   2 Cob(II)yrinate a,c diamide + NADH => 2 Cob(I)yrinate a,c diamide + H+ + NAD+  (cytosol)

21. cob(I)yrinic acid a,c-diamide adenosyltransferase, EC 2.5.1.17
   ATP + Cob(I)yrinate a,c diamide + H+ => Adenosyl cobyrinate diamide + triphosphate(5-)  (cytosol)
   Genes: 496064.4.2365_31.peg or 496064.4.2366_31.peg or 496064.4.4333_31.peg or 496064.4.5175_31.peg

22. adenosylcobyric acid synthase (glutamine-hydrolysing), EC 6.3.5.10
   Adenosyl cobyrinate diamide + 4 ATP + 4 L-glutamine + 4 H2O => adenosyl-cobyric acid + 4 ADP + 4 L-glutamate + 4 H+ + 4 phosphate  (cytosol)
   Genes: 496064.4.197.peg

23. adenosylcobinamide-phosphate synthase, EC 6.3.1.10
   adenosyl-cobyric acid + 1-Aminopropan-2-ol + ATP => Adenosyl cobinamide + ADP + H+ + phosphate  (cytosol)
   Genes: 496064.4.198_35.peg or 496064.4.4805.peg

24. adenosylcobinamide-phosphate synthase, EC 6.3.1.10
   adenosyl-cobyric acid + D-1-Aminopropan-2-ol O-phosphate + ATP => Adenosyl cobinamide phosphate + ADP + H+ + phosphate  (cytosol)
   Genes: 496064.4.2844_33.peg or 496064.4.2845_33.peg

25. Precorrin-5 C1-methyltransferase, step 2
   S-Adenosyl-L-methionine + Cobalt-precorrin-5b => S-Adenosyl-L-homocysteine + cobalt-precorrin 6  (cytosol)
   Genes: 496064.4.2847_13.peg

26. Oxygen Independent coproporphyrinogen-III oxidase, EC 1.3.99.22
   2 S-Adenosyl-L-methionine + Coproporphyrinogen III => 2 CO2 + 2 5-Deoxyadenosine + 2 L-methionine + Protoporphyrinogen IX  (cytosol)
   Genes: Salmonellentericaenterica_010200022429

27. protoporphyrinogen oxidase (anaerobic), EC 1.3.3.4
   3 Fumarate + Protoporphyrinogen IX => Protoporphyrin + 3 Succinate  (cytosol)
   Genes: Salmonellentericaenterica_010200019671

28. L threonine kinase, EC 2.7.1.177
   ATP + L-threonine => ADP + H+ + L-Threonine O-3-phosphate  (cytosol)

29. threonine-phosphate decarboxylase, EC 4.1.1.81
   H+ + L-Threonine O-3-phosphate => D-1-Aminopropan-2-ol O-phosphate + CO2  (cytosol)
   Genes: 496064.4.30.peg

30. precorrin-3B C17-methyltransferase, EC 2.1.1.131
   S-Adenosyl-L-methionine + Precorrin 3B => S-Adenosyl-L-homocysteine + 3 H+ + Precorrin 4  (cytosol)
   Genes: 496064.4.187_9.peg or 496064.4.3597_9.peg or 496064.4.3598_9.peg or 496064.4.3599_9.peg

31. precorrin-4 C11-methyltransferase, EC 2.1.1.133
   S-Adenosyl-L-methionine + Precorrin 4 => S-Adenosyl-L-homocysteine + H+ + Precorrin 5  (cytosol)
   Genes: 496064.4.3600.peg

32. precorrin-6A reductase, EC 1.3.1.54
   H+ + NADPH + Precorrin 6A => NADP+ + Precorrin 6B  (cytosol)
   Genes: 496064.4.188_15.peg

33. precorrin-6Y C5,15-methyltransferase (decarboxylating), EC 2.1.1.132
   2 S-Adenosyl-L-methionine + Precorrin 6B => 2 S-Adenosyl-L-homocysteine + CO2 + 2 H+ + Precorrin 8  (cytosol)
   Genes: 496064.4.2849_17.peg

34. precorrin-8X methylmutase, EC 5.4.1.2
   H+ + Precorrin 8 => Hydrogenobyrinate  (cytosol)
   Genes: 496064.4.2846_24.peg

35. Hydrogenobyrinate  <=> Hydrogenobyrinate a,c diamide, EC 6.3.5.9, 6.3.5.11
   2 ATP + 2 L-glutamine + H2O + Hydrogenobyrinate => 2 ADP + 2 L-glutamate + H+ + Hydrogenobyrinate a,c diamide + Diphosphate  (cytosol)
   Genes: 496064.4.2843_27.peg

36. alpha-ribazole 5-phosphate phosphatase, EC 3.1.3.-
   N1-(5-Phospho-alpha-D-ribosyl)-5,6-dimethylbenzimidazole + H2O => phosphate + N1-(alpha-D-ribosyl)-5,6-dimethylbenzimidazole  (cytosol)
   Genes: Salmonellentericaenterica_010200000145

Subsystem: Vitamin B12 metabolism